MetaCyc:D-galactose degradation I (Leloir pathway) in an organism or community that the file does not name
Subsystem of Model Exported from COBRA Toolbox (emilpaulitz/PCM), a genome-scale metabolic model of an organism or community that the file does not name. It holds 10 reactions and 2 genes.

reaction | equation | compartment | EC | gene rule | PMID
PGM_h: Phosphoglucomutase | beta-D-glucose 6-phosphate → Glucose 1-phosphate | chloroplast | 5.4.2.2 | ATKyr_1_5G50740 | -
PGM_h_REV: Phosphoglucomutase (reversible) | Glucose 1-phosphate → beta-D-glucose 6-phosphate | chloroplast | 5.4.2.2 | ATKyr_1_5G50740 | -
R00955_REV: UDP-glucose:alpha-D-galactose-1-phosphate uridylyltransferase (reversible) | UDP-alpha-D-galactose + 2 H+, proton + Glucose 1-phosphate → UDP-Glucose + alpha-D-Galactose 1-phosphate | chloroplast | - | - | -
R00955: UDP-glucose:alpha-D-galactose-1-phosphate uridylyltransferase | UDP-Glucose + alpha-D-Galactose 1-phosphate → UDP-alpha-D-galactose + 2 H+, proton + Glucose 1-phosphate | chloroplast | - | - | -
UGE_h_REV: UDPG epimerase (reversible) | UDP-alpha-D-galactose → UDP-Glucose | chloroplast | 5.1.3.2 | ATKyr_1_2G39480 | -
UGE_h: UDPG epimerase | UDP-Glucose → UDP-alpha-D-galactose | chloroplast | 5.1.3.2 | ATKyr_1_2G39480 | -
R01092: ATP:alpha-D-galactose 1-phosphotransferase | Adenosine 5-triphosphate + H+, proton + alpha-D-Galactose → Adenosine 5-diphosphate + alpha-D-Galactose 1-phosphate | chloroplast | - | - | -
R01092_REV: ATP:alpha-D-galactose 1-phosphotransferase (reversible) | Adenosine 5-diphosphate + alpha-D-Galactose 1-phosphate → Adenosine 5-triphosphate + H+, proton + alpha-D-Galactose | chloroplast | - | - | -
R08639: alpha-D-glucose 1,6-phosphomutase | 2 H+, proton + Glucose 1-phosphate → D-Glucose 6-phosphate | chloroplast | 5.4.2.2 | ATKyr_1_5G50740 | -
R08639_REV: alpha-D-glucose 1,6-phosphomutase (reversible) | D-Glucose 6-phosphate → 2 H+, proton + Glucose 1-phosphate | chloroplast | 5.4.2.2 | ATKyr_1_5G50740 | -